Path2Models BMID000000141732: Lysine biosynthesis
Organism: Pasteurella multocida (strain HN06)
14 reactions and 12 genes.
The model assigns no subsystems; reactions are grouped by the KEGG pathway of their KEGG reaction, so a group may be only a fragment of its pathway. Arrows are two-way because the pipeline did not curate directions.

reaction | equation | compartment | EC | gene rule | PMID
ATP:L-aspartate 4-phosphotransferase | ATP + L-aspartate(1-) <=> 4-phosphonato-L-aspartic acid(2-) + ADP | intracellular | 2.7.2.4 | PMCN06_0296 or PMCN06_1190 | -
L-Aspartate-4-semialdehyde:NADP+ oxidoreductase (phosphorylating) | H(+) + 4-phosphonato-L-aspartic acid(2-) + NADPH <=> L-aspartate 4-semialdehyde + NADP(+) + phosphate | intracellular | 1.2.1.11 | PMCN06_1903 | -
L-Homoserine:NAD+ oxidoreductase | H(+) + NADH(2-) + L-aspartate 4-semialdehyde <=> L-homoserine zwitterion + NAD(+) | intracellular | 1.1.1.3 | PMCN06_1190 | -
L-homoserine:NADP+ oxidoreductase | H(+) + L-aspartate 4-semialdehyde + NADPH <=> L-homoserine zwitterion + NADP(+) | intracellular | 1.1.1.3 | PMCN06_1190 | -
2,3,4,5-Tetrahydrodipicolinate:NADP+ oxidoreductase | H(+) + NADPH + (S)-2,3-dihydrodipicolinate <=> (S)-2,3,4,5-tetrahydrodipicolinate(2-) + NADP(+) | intracellular | 1.3.1.26 | PMCN06_0788 | -
2,3,4,5-Tetrahydrodipicolinate:NAD+ oxidoreductase | H(+) + NADH(2-) + (S)-2,3-dihydrodipicolinate <=> (S)-2,3,4,5-tetrahydrodipicolinate(2-) + NAD(+) | intracellular | 1.3.1.26 | PMCN06_0788 | -
Succinyl-CoA:2,3,4,5-tetrahydropyridine-2,6-dicarboxylate N-succinyltransferase | H2O + (S)-2,3,4,5-tetrahydrodipicolinate(2-) + succinyl-CoA(5-) <=> CoA + L-2-succinylamino-6-oxoheptanedioate(3-) | intracellular | 2.3.1.117 | PMCN06_0716 | -
N-Succinyl-L-2,6-diaminoheptanedioate:2-oxoglutarate amino-transferase | L-2-succinylamino-6-oxoheptanedioate(3-) + L-glutamate <=> N-(3-carboxylatopropionyl)-LL-2,6-diaminopimelate(2-) + 2-oxoglutarate | intracellular | 2.6.1.17 | PMCN06_0363 | -
N-Succinyl-LL-2,6-diaminoheptanedioate amidohydrolase | succinate(2-) + (2S,6S)-2,6-diaminopimelic acid dizwitterion <=> N-(3-carboxylatopropionyl)-LL-2,6-diaminopimelate(2-) + H2O | intracellular | 3.5.1.18 | PMCN06_0208 | -
L-aspartate-4-semialdehyde hydro-lyase [adding pyruvate and cyclizing; (2S,4S)-4-hydroxy-2,3,4,5-tetrahydrodipicolinate-forming] | pyruvate + L-aspartate 4-semialdehyde <=> H(+) + H2O + (4S)-4-hydroxy-2,3,4,5-tetrahydro-(2S)-dipicolinate | intracellular | 4.3.3.-, 4.3.3.7 | PMCN06_0177 | -
UDP-N-acetylmuramoyl-L-alanyl-D-glutamyl-meso-2,6-diaminoheptanedioate:D-alanyl-D-alanine ligase(ADP-forming) | H(+) + UDP-N-acetylmuramoyl-L-alanyl-D-glutamyl-6-carboxy-L-lysyl-D-alanyl-D-alanine + ADP + phosphate <=> UDP-N-acetylmuramoyl-L-alanyl-D-gamma-glutamyl-meso-2,6-diaminoheptanedioate(4-) + ATP + D-alanyl-D-alanine | intracellular | 6.3.2.10, 6.3.2.15 | PMCN06_1164 | -
UDP-N-acetylmuramoyl-L-alanyl-D-glutamate:(L)-meso-2,6-diaminoheptanedioate gamma-ligase (ADP-forming) | H(+) + UDP-N-acetylmuramoyl-L-alanyl-D-gamma-glutamyl-meso-2,6-diaminoheptanedioate(4-) + ADP + phosphate <=> ATP + meso-2,6-diaminopimelic acid dizwitterion + UDP-N-acetylmuramoyl-L-alanyl-D-glutamate(4-) | intracellular | 6.3.2.13 | PMCN06_1165 | -
LL-2,6-Diaminoheptanedioate 2-epimerase | (2S,6S)-2,6-diaminopimelic acid dizwitterion <=> meso-2,6-diaminopimelic acid dizwitterion | intracellular | 5.1.1.7 | PMCN06_2154 | -
meso-2,6-diaminoheptanedioate carboxy-lyase (L-lysine-forming) | H(+) + meso-2,6-diaminopimelic acid dizwitterion <=> CO(2) + L-lysinium(1+) | intracellular | 4.1.1.20 | PMCN06_1682 | -